Lactobacillus plantarum strain FlyG9.2.5 (Tjmoutinho/Lactobacillus): Lysine degradation
Organism: Lactiplantibacillus plantarum
3 reactions and 2 genes.
The model file names no subsystems; reactions are grouped by the subsystem or pathway that their identifiers have in BiGG, VMH, KEGG or MetaCyc, so a group may be only a fragment of its pathway.

1. L-3-Aminobutyryl-CoA ammonia-lyase, EC 4.3.1.14
   L-3-Aminobutyryl-CoA ⇌ NH3 + H+ + Crotonyl-CoA  (cytosol)
   Genes: 1590_._611_._peg_._2821

2. 6-Amino-2-oxohexanoate cyclation
   2-Oxo-6-aminocaproate → H2O + H+ + delta1-Piperideine-2-carboxylate  (cytosol)

3. N2-(D-1-carboxylethyl)-L-lysine:NADP+ oxidoreductase (L-lysine-forming), EC 1.5.1.16
   H2O + NADP + Lysopine ⇌ NADPH + Pyruvate + L-Lysine + H+  (cytosol)
   Genes: 1590_._611_._peg_._908

Genes: 1590_._611_._peg_._2821, 1590_._611_._peg_._908